Transport reactions in Homo sapiens (part 7 of 9)
Subsystem of model_modified (SysBioChalmers/EnzymeConstrained_humanModels), a genome-scale metabolic model of Homo sapiens. It holds 1781 reactions and 323 genes.

1212. HMR_5051
   cysteine [lysosome] -> cysteine [cytosol]
   Genes: SLC36A1
   Evidence: PMID 911815

1213. HMR_5052
   glutamine [lysosome] -> glutamine [cytosol]
   Genes: SLC36A1
   Evidence: PMID 11311135, 11742806, 15280038, 16785209, 9829974

1214. HMR_5053
   glycine [lysosome] -> glycine [cytosol]
   Genes: SLC36A1
   Evidence: PMID 16171773, 911815

1215. HMR_5054
   histidine [lysosome] -> histidine [cytosol]
   Genes: SLC36A1
   Evidence: PMID 14770310, 11004451, 15465786, 16082501, 17466261, 7718542, 10049700, 10072483, 10391915, 10574970, 11311135, 11389679, 11557028, 11564694, 11742812, 11827462, 12117417, 12824232, 14574404, 7690540, 9751058, 9759917, 12883891, 16288981, 1904693, 4424190, 6432599, 9868191

1216. HMR_5055
   leucine [lysosome] -> leucine [cytosol]
   Genes: SLC36A1
   Evidence: PMID 911815, 12930836, 16288981

1217. HMR_5056
   lysine [lysosome] -> lysine [cytosol]
   Genes: SLC36A1
   Evidence: PMID 17466261, 7718542, 10049700, 10072483, 10391915, 10574970, 11004451, 11311135, 11389679, 11557028, 11564694, 11742812, 11827462, 12117417, 12824232, 14574404, 14770310, 7690540, 9751058, 9759917, 12883891, 16288981, 1904693, 4424190, 6432599, 9868191, 15465786, 16082501

1218. HMR_5057
   methionine [lysosome] -> methionine [cytosol]
   Genes: SLC36A1
   Evidence: PMID 12930836, 16288981, 911815, 10049700, 10574970, 11389679, 11557028, 11564694, 12824232, 14574404

1219. HMR_5058
   phenylalanine [lysosome] -> phenylalanine [cytosol]
   Genes: SLC36A1
   Evidence: PMID 10049700, 10574970, 11389679, 11557028, 11564694, 12824232, 14574404

1220. HMR_5059
   proline [lysosome] -> proline [cytosol]
   Genes: SLC36A1
   Evidence: PMID 11004451, 911815

1221. HMR_5060
   serine [lysosome] -> serine [cytosol]
   Genes: SLC36A1
   Evidence: PMID 11004451, 911815

1222. HMR_5061
   tryptophan [lysosome] -> tryptophan [cytosol]
   Genes: SLC36A1

1223. HMR_5062
   tyrosine [lysosome] -> tyrosine [cytosol]
   Genes: SLC36A1
   Evidence: PMID 12930836, 16288981, 911815, 10049700, 10574970, 11389679, 11557028, 11564694, 12824232, 14574404

1224. HMR_5063
   valine [lysosome] -> valine [cytosol]
   Genes: SLC36A1

1225. HMR_5064
   alanine [lysosome] -> alanine [cytosol]
   Genes: SLC36A1
   Evidence: PMID 4684694, 911815

1226. HMR_5065
   isoleucine [lysosome] -> isoleucine [cytosol]
   Genes: SLC36A1
   Evidence: PMID 11004451, 11078698, 11311135, 11742806, 16785209, 911815

1227. HMR_5066
   threonine [lysosome] -> threonine [cytosol]
   Genes: SLC36A1
   Evidence: PMID 911815

1228. HMR_5067
   glutamate [lysosome] -> glutamate [cytosol]
   Genes: SLC36A1

1229. HMR_5199
   antichymotrypsin [extracellular] -> antichymotrypsin [lysosome]

1230. HMR_5214
   haptoglobin [extracellular] -> haptoglobin [lysosome]

1231. HMR_5226
   GM2A [cytosol] -> GM2A [lysosome]

1232. HMR_5228
   apocytochrome-C [cytosol] -> apocytochrome-C [lysosome]

1233. HMR_7196
   H+ [cytosol] + N-acetylneuraminate [cytosol] <-> H+ [lysosome] + N-acetylneuraminate [lysosome]
   Genes: SLC17A5

1234. HMR_7224
   heparan sulfate proteoglycan [extracellular] -> heparan sulfate proteoglycan [lysosome]

1235. HMR_7374
   keratan sulfate I [extracellular] -> keratan sulfate I [lysosome]

1236. HMR_7454
   keratan sulfate II (core 2-linked) [extracellular] -> keratan sulfate II (core 2-linked) [lysosome]

1237. HMR_7483
   keratan sulfate II (core 4-linked) [extracellular] -> keratan sulfate II (core 4-linked) [lysosome]

1238. HMR_7500
   chondroitin sulfate A (GalNAc4S-GlcA) proteoglycan [extracellular] -> chondroitin sulfate A (GalNAc4S-GlcA) proteoglycan [lysosome]

1239. HMR_7512
   chondroitin sulfate B - dermatan sulfate (IdoA2S-GalNAc4S) proteoglycan [extracellular] -> chondroitin sulfate B - dermatan sulfate (IdoA2S-GalNAc4S) proteoglycan [lysosome]

1240. HMR_7524
   chondroitin sulfate C (GalNAc6S-GlcA) proteoglycan [extracellular] -> chondroitin sulfate C (GalNAc6S-GlcA) proteoglycan [lysosome]

1241. HMR_7540
   chondroitin sulfate D (GlcNAc6S-GlcA2S) proteoglycan [extracellular] -> chondroitin sulfate D (GlcNAc6S-GlcA2S) proteoglycan [lysosome]

1242. HMR_7556
   chondroitin sulfate E (GalNAc4,6diS-GlcA) proteoglycan [extracellular] -> chondroitin sulfate E (GalNAc4,6diS-GlcA) proteoglycan [lysosome]

1243. HMR_7581
   PA6 [extracellular] -> PA6 [lysosome]

1244. HMR_7584
   n2m2nmasn [extracellular] -> n2m2nmasn [lysosome]

1245. HMR 7711 (HMR_7711)
   AMP [cytosol] <-> AMP [lysosome]

1246. HMR_7718
   uridine [cytosol] <-> uridine [lysosome]
   Genes: SLC29A3

1247. HMR 7720 (HMR_7720)
   CMP [cytosol] <-> CMP [lysosome]

1248. HMR_7722
   cytidine [cytosol] <-> cytidine [lysosome]
   Genes: SLC29A3

1249. HMR 7724 (HMR_7724)
   dTMP [cytosol] <-> dTMP [lysosome]

1250. HMR_7726
   thymidine [cytosol] <-> thymidine [lysosome]
   Genes: SLC29A3

1251. HMR_7730
   CoA [cytosol] <-> CoA [lysosome]

1252. HMR_7762
   H2O2 [cytosol] <-> H2O2 [lysosome]

1253. HMR_7799
   ATP [cytosol] + 4 H+ [cytosol] + H2O [cytosol] -> ADP [cytosol] + 4 H+ [lysosome] + Pi [cytosol]
   Genes: ATP6V0A1 or ATP6V1H or ATP6AP1 or ATP6V0A4 or TCIRG1 or ATP6V0B or ATP6V0D1 or ATP6V0A2 or ATP6V0C

1254. HMR_7924
   10-formyl-THF-glu(7) [cytosol] -> 10-formyl-THF-glu(7) [lysosome]

1255. HMR_8125
   heptaglutamyl-folate(DHF) [cytosol] -> heptaglutamyl-folate(DHF) [lysosome]

1256. HMR_8127
   heptaglutamyl-folate(THF) [cytosol] -> heptaglutamyl-folate(THF) [lysosome]

1257. HMR_8208
   sulfatide galactocerebroside [cytosol] <-> sulfatide galactocerebroside [lysosome]

1258. HMR_8216
   digalactosylceramide [cytosol] <-> digalactosylceramide [lysosome]

1259. HMR 8590 (HMR_8590)
   maltotriose [cytosol] <-> maltotriose [lysosome]

1260. HMR_8753
   methanol [cytosol] <-> methanol [lysosome]

1261. HMR_8887
   glucuronate [cytosol] + H+ [cytosol] <-> glucuronate [lysosome] + H+ [lysosome]
   Genes: SLC17A5

1262. HMR_8908
   H+ [cytosol] + L-iduronic acid [cytosol] <-> H+ [lysosome] + L-iduronic acid [lysosome]
   Genes: SLC17A5

1263. HMR_0612
   CDP-diacylglycerol-LD-PI pool [lysosome] -> CDP-diacylglycerol-LD-PI pool [endoplasmic reticulum]

1264. HMR_5251
   PC-LD pool [lysosome] -> PC-LD pool [endoplasmic reticulum]

1265. HMR_0461
   PC-LD pool [cytosol] <-> PC-LD pool [endoplasmic reticulum]
   Genes: PCTP

1266. HMR_5252
   PE-LD pool [lysosome] -> PE-LD pool [endoplasmic reticulum]

1267. HMR_7284
   [protein]-L-asparagine [lysosome] <-> [protein]-L-asparagine [endoplasmic reticulum]

1268. HMR_0731
   ceramide pool [cytosol] -> ceramide pool [Golgi apparatus]
   Genes: CERT1

1269. HMR_0734
   PC-LD pool [cytosol] <-> PC-LD pool [Golgi apparatus]

1270. HMR_0918
   UDP-galactose [cytosol] + UMP [Golgi apparatus] <-> UDP-galactose [Golgi apparatus] + UMP [cytosol]
   Genes: SLC35A3 or SLC35D2 or SLC35B4 or SLC35D2-HSD17B3

1271. HMR 7715 (HMR_7715)
   UMP [cytosol] <-> UMP [lysosome]

1272. HMR_4125
   UDP-xylose [cytosol] + UMP [Golgi apparatus] <-> UDP-xylose [Golgi apparatus] + UMP [cytosol]
   Genes: SLC35B4

1273. HMR_7204
   UDP-glucuronate [cytosol] + UMP [Golgi apparatus] <-> UDP-glucuronate [Golgi apparatus] + UMP [cytosol]

1274. HMR_7433
   UDP-N-acetyl-D-galactosamine [cytosol] + UMP [Golgi apparatus] <-> UDP-N-acetyl-D-galactosamine [Golgi apparatus] + UMP [cytosol]
   Genes: SLC35A2

1275. HMR_7434
   UDP-N-acetylglucosamine [cytosol] + UMP [Golgi apparatus] <-> UDP-N-acetylglucosamine [Golgi apparatus] + UMP [cytosol]
   Genes: SLC35D2 or SLC35D2-HSD17B3

1276. HMR_4880
   UDP-glucuronate [cytosol] + UMP [endoplasmic reticulum] <-> UDP-glucuronate [endoplasmic reticulum] + UMP [cytosol]
   Genes: SLC35D1
   Evidence: PMID 9759482

1277. HMR_4892
   H2O [cytosol] <-> H2O [Golgi apparatus]

1278. HMR_7201
   Xyl-L-Ser-[protein] [endoplasmic reticulum] -> Xyl-L-Ser-[protein] [Golgi apparatus]

1279. HMR_7675
   glucose [cytosol] <-> glucose [Golgi apparatus]
   Genes: SLC2A1

1280. HMR_7693
   CMP [Golgi apparatus] + CMP-N-acetylneuraminate [cytosol] <-> CMP [cytosol] + CMP-N-acetylneuraminate [Golgi apparatus]
   Genes: SLC35A1

1281. HMR_7733
   GDP-L-fucose [cytosol] + GMP [Golgi apparatus] <-> GDP-L-fucose [Golgi apparatus] + GMP [cytosol]
   Genes: SLC35C1

1282. HMR 7727 (HMR_7727)
   GMP [cytosol] <-> GMP [lysosome]

1283. HMR_7740
   PAPS [cytosol] <-> PAPS [Golgi apparatus]
   Genes: SLC35B2

1284. HMR_7743
   GDP [cytosol] + H+ [cytosol] <-> GDP [Golgi apparatus] + H+ [Golgi apparatus]
   Genes: KPNA6 or XPO7 or XPO6

1285. HMR 8084 (HMR_8084)
   cGMP [cytosol] <-> cGMP [Golgi apparatus]

1286. HMR 8086 (HMR_8086)
   cAMP [cytosol] <-> cAMP [Golgi apparatus]

1287. HMR_8145
   LacCer pool [cytosol] <-> LacCer pool [Golgi apparatus]

1288. HMR_8146
   glucosylceramide pool [cytosol] <-> glucosylceramide pool [Golgi apparatus]
   Genes: CERT1

1289. HMR_8205
   D-galactosyl-N-acylsphingosine [cytosol] <-> D-galactosyl-N-acylsphingosine [Golgi apparatus]

1290. HMR_8207
   sulfatide galactocerebroside [cytosol] <-> sulfatide galactocerebroside [Golgi apparatus]

1291. HMR_8793
   PAP [Golgi apparatus] -> PAP [cytosol]

1292. HMR_8834
   Pi [Golgi apparatus] -> Pi [cytosol]

1293. HMR 7432 (HMR_7432)
   [protein]-L-serine [Golgi apparatus] <-> [protein]-L-serine [lysosome]

1294. HMR 7198 (HMR_7198)
   [protein]-L-serine [lysosome] <-> [protein]-L-serine [endoplasmic reticulum]

1295. HMR_7307
   (alpha-D-mannosyl)8-beta-D-mannosyl-diacetylchitobiosyl-L-asparagine (protein) [endoplasmic reticulum] -> (alpha-D-mannosyl)8-beta-D-mannosyl-diacetylchitobiosyl-L-asparagine (protein) [Golgi apparatus]

1296. HMR_0664
   TAG-LD pool [cytosol] <-> TAG-LD pool [endoplasmic reticulum]
   Genes: DAGLA or DAGLB
   Evidence: PMID 10856719

1297. HMR_0730
   ceramide pool [cytosol] <-> ceramide pool [endoplasmic reticulum]
   Genes: VAPA or CERT1 or VAPB or CSNK1G2 or PRKD1
   Evidence: PMID 10856719

1298. HMR_0768
   glucosylceramide pool [cytosol] -> glucosylceramide pool [endoplasmic reticulum]
   Genes: CERT1
   Evidence: PMID 10856719

1299. HMR_4856
   glucose-6-phosphate [cytosol] <-> glucose-6-phosphate [endoplasmic reticulum]
   Genes: GPI or SLC37A4
   Evidence: PMID 11879177, 12062448

1300. HMR_4878
   UDP-glucose [cytosol] <-> UDP-glucose [endoplasmic reticulum]
   Evidence: PMID 7050120

1301. HMR_4881
   UDP-N-acetylglucosamine [cytosol] + UMP [endoplasmic reticulum] -> UDP-N-acetylglucosamine [endoplasmic reticulum] + UMP [cytosol]
   Genes: SLC35D2 or SLC35D2-HSD17B3
   Evidence: PMID 12759756, 17466261, 9759482

1302. HMR_4906
   ADP [endoplasmic reticulum] + ATP [cytosol] -> ADP [cytosol] + ATP [endoplasmic reticulum]
   Genes: NME1-NME2 or NME3 or NME4 or NME7 or NME6 or NME1 or NME2
   Evidence: PMID 1459, 18406340, 8132483, 14598172

1303. HMR_5027
   glucose [cytosol] <-> glucose [endoplasmic reticulum]
   Genes: SLC2A1
   Evidence: PMID 11780753, 11780754, 11882499, 16314530, 16669350, 9770484

1304. HMR 6385 (HMR_6385)
   UDP-galactose [cytosol] + UMP [endoplasmic reticulum] -> UDP-galactose [endoplasmic reticulum] + UMP [cytosol]
   Genes: SLC35A2
   Evidence: PMID 12759756

1305. HMR_6386
   glucose-6-phosphate [cytosol] + Pi [endoplasmic reticulum] -> glucose-6-phosphate [endoplasmic reticulum] + Pi [cytosol]
   Genes: SLC37A4
   Evidence: PMID 12811562

1306. HMR 6629 (HMR_6629)
   retinol [cytosol] <-> retinol [endoplasmic reticulum]

1307. HMR_7262
   dolichol [cytosol] <-> dolichol [endoplasmic reticulum]

1308. HMR_7272
   dolichyl-phosphate-D-mannose [cytosol] -> dolichyl-phosphate-D-mannose [endoplasmic reticulum]

1309. HMR_7273
   G00006 [cytosol] -> G00006 [endoplasmic reticulum]

1310. HMR_7766
   SAM [cytosol] <-> SAM [endoplasmic reticulum]

1311. HMR_7789
   FADH2 [cytosol] -> FADH2 [endoplasmic reticulum]

1312. HMR 7947 (HMR_7947)
   pregnenolone sulfate [cytosol] <-> pregnenolone sulfate [endoplasmic reticulum]

1313. HMR 7949 (HMR_7949)
   cholesterol-sulfate [cytosol] <-> cholesterol-sulfate [endoplasmic reticulum]

1314. HMR_7966
   androsterone-glucuronide [cytosol] <-> androsterone-glucuronide [endoplasmic reticulum]

1315. HMR_7981
   etiocholan-3alpha-ol-17-one 3-glucuronide [cytosol] <-> etiocholan-3alpha-ol-17-one 3-glucuronide [endoplasmic reticulum]

1316. HMR_7985
   16-glucuronide-estriol [cytosol] <-> 16-glucuronide-estriol [endoplasmic reticulum]

1317. HMR_7989
   5alpha-dihydrotestosterone-glucuronide [cytosol] <-> 5alpha-dihydrotestosterone-glucuronide [endoplasmic reticulum]

1318. HMR_8234
   sphingosine-1-phosphate [cytosol] <-> sphingosine-1-phosphate [endoplasmic reticulum]

1319. HMR_8239
   sphinganine-1-phosphate [cytosol] <-> sphinganine-1-phosphate [endoplasmic reticulum]

1320. HMR_8350
   D-glucurono-6,3-lactone [cytosol] <-> D-glucurono-6,3-lactone [endoplasmic reticulum]

1321. HMR_8851
   testosterone glucuronide [cytosol] <-> testosterone glucuronide [endoplasmic reticulum]

1322. HMR_8919
   mannose [endoplasmic reticulum] -> mannose [cytosol]

1323. HMR_4973
   mannose [cytosol] <-> mannose [extracellular]
   Genes: SLC2A1
   Evidence: PMID 12750891

1324. HMR 9177 (HMR_9177)
   etiocholanolone [cytosol] <-> etiocholanolone [endoplasmic reticulum]

1325. HMR_9732
   glycophosphatidylinositol-(GPI)-anchored-protein-precursor [endoplasmic reticulum] <-> glycophosphatidylinositol-(GPI)-anchored-protein-precursor [cytosol]

1326. HMR_9731
   glycophosphatidylinositol-(GPI)-anchored-protein-precursor [cytosol] <-> glycophosphatidylinositol-(GPI)-anchored-protein-precursor [extracellular]

1327. Glucuronidated Compound Transport (5ADTSTSTERONEGLCte)
   5alpha-dihydrotestosterone-glucuronide [cytosol] + ATP [cytosol] + H2O [cytosol] -> 5alpha-dihydrotestosterone-glucuronide [extracellular] + ADP [cytosol] + H+ [cytosol] + Pi [cytosol]
   Genes: ABCC1

1328. 5-Hydroxy-L-Tryptophan Secretion via Secretory Vesicle (ATP Driven) (5HTRPVESSEC), EC 1.13.11.52
   5-hydroxy-L-tryptophan [cytosol] + ATP [cytosol] + H2O [cytosol] -> 5-hydroxy-L-tryptophan [extracellular] + ADP [cytosol] + H+ [cytosol] + Pi [cytosol]
   Genes: SLC18A2
   Evidence: PMID 12827358, 15383652

1329. Acetyl Coenzyme A Transport (ACCOAtr)
   acetyl-CoA [cytosol] <-> acetyl-CoA [endoplasmic reticulum]
   Genes: SLC33A1

1330. Adrenaline Secretion via Secretory Vesicle (ATP Driven) (ADRNLPVESSEC)
   adrenaline [cytosol] + ATP [cytosol] + H2O [cytosol] -> ADP [cytosol] + adrenaline [extracellular] + H+ [cytosol] + Pi [cytosol]
   Genes: SLC18A2
   Evidence: PMID 12827358, 15383652

1331. Glucuronidated Compound Transport (AHANDROSTANGLCte), EC 2.6.1.44
   ATP [cytosol] + etiocholan-3alpha-ol-17-one 3-glucuronide [cytosol] + H2O [cytosol] -> ADP [cytosol] + etiocholan-3alpha-ol-17-one 3-glucuronide [extracellular] + H+ [cytosol] + Pi [cytosol]
   Genes: ABCC1

1332. Glucuronidated Compound Transport (ANDRSTRNGLCte), EC 3.2.1.1
   androsterone-glucuronide [cytosol] + ATP [cytosol] + H2O [cytosol] -> ADP [cytosol] + androsterone-glucuronide [extracellular] + H+ [cytosol] + Pi [cytosol]
   Genes: ABCC1

1333. V-Type ATPase, H+ Transporting, Lysosomal (ATPasel), EC 3.6.3.14
   ATP [cytosol] + H2O [cytosol] -> ADP [cytosol] + H+ [lysosome] + Pi [cytosol]
   Genes: ((ATP6V0A4 and ATP6V0E1 and ATP6V0B and ATP6V0D1 and ATP6V0C) or (ATP6V0A1 and ATP6V0E1 and ATP6V0B and ATP6V0D1 and ATP6V0C) or (TCIRG1 and ATP6V0E1 and ATP6V0B and ATP6V0D1 and ATP6V0C) or (ATP6V0E1 and ATP6V0B and ATP6V0D1 and ATP6V0A2 and ATP6V0C)) and ((ATP6V1H and ATP6V1D and ATP6V1A and ATP6V1B1 and ATP6V1F and ATP6V1G1 and ATP6V1C1 and ATP6V1E2) or (ATP6V1H and ATP6V1D and ATP6V1A and ATP6V1F and ATP6V1E1 and ATP6V1G1 and ATP6V1B2 and ATP6V1C1) or (ATP6V1H and ATP6V1D and ATP6V1A and ATP6V1B1 and ATP6V1F and ATP6V1E1 and ATP6V1G1 and ATP6V1C1) or (ATP6V1H and ATP6V1D and ATP6V1A and ATP6V1F and ATP6V1G1 and ATP6V1B2 and ATP6V1C1 and ATP6V1E2))
   Evidence: PMID 10224039, 12628346

1334. Bilirubin Monoglucuronide Transport Mdr (BILGLCURte)
   ATP [cytosol] + bilirubin-monoglucuronoside [cytosol] + H2O [cytosol] -> ADP [cytosol] + bilirubin-monoglucuronoside [extracellular] + H+ [cytosol] + Pi [cytosol]
   Genes: ABCC1

1335. Glucuronidated Compound Transport (BILGLCURtr)
   bilirubin-monoglucuronoside [cytosol] <-> bilirubin-monoglucuronoside [endoplasmic reticulum]

1336. HMR 1897 (HMR_1897)
   ATP [endoplasmic reticulum] + bilirubin-monoglucuronoside [endoplasmic reticulum] + H2O [endoplasmic reticulum] -> ADP [endoplasmic reticulum] + bilirubin-monoglucuronoside [extracellular] + Pi [endoplasmic reticulum]
   Genes: ABCC1
   Evidence: PMID 16983557, 16847695

1337. Biotin Transport via Sodium Symport (BTNt3i)
   ATP [cytosol] + biotin [extracellular] + H2O [cytosol] + Na+ [extracellular] -> ADP [cytosol] + biotin [cytosol] + H+ [cytosol] + Na+ [cytosol] + Pi [cytosol]
   Genes: SLC5A6
   Evidence: PMID 10329687, 10334869, 12646417, 15561972, 9516450

1338. Carnitine Transport Peroxisome to Mitochondria (CRNtx)
   4,8-dimethylnonanoylcarnitine [peroxisome] <-> 4,8-dimethylnonanoylcarnitine [mitochondria]
   Evidence: PMID 12814641, 15464416

1339. Bile Acid Intracellular Transport (DGCHOLte), EC 1.14.19.1
   glycochenodeoxycholate [extracellular] <-> glycochenodeoxycholate [cytosol]

1340. Glucuronidated Compound Transport (ESTRIOLGLCte), EC 2.7.7.14
   16-glucuronide-estriol [cytosol] + ATP [cytosol] + H2O [cytosol] -> 16-glucuronide-estriol [extracellular] + ADP [cytosol] + H+ [cytosol] + Pi [cytosol]
   Genes: ABCC1

1341. Lipid, Flip-Flop Intracellular Transport (FRDPtr), EC 6.3.2.17
   farnesyl-PP [peroxisome] <-> farnesyl-PP [endoplasmic reticulum]
   Evidence: PMID 12121718, 12840657, 14713247

1342. Bile Acid Intracellular Transport (GCHOLAte), EC 2.4.1.88
   glycocholate [extracellular] <-> glycocholate [cytosol]

1343. Histamine Secretion via Secretory Vesicle (ATP Driven) (HISTAVESSEC), EC 2.7.1.1
   ATP [cytosol] + H2O [cytosol] + histamine [cytosol] -> ADP [cytosol] + H+ [cytosol] + histamine [extracellular] + Pi [cytosol]
   Genes: SLC18A2
   Evidence: PMID 12827358, 15383652

1344. Transport of Lipoate  via Sodium Symport (LIPOti)
   ATP [cytosol] + H2O [cytosol] + lipoic acid [extracellular] + Na+ [extracellular] -> ADP [cytosol] + H+ [cytosol] + lipoic acid [cytosol] + Na+ [cytosol] + Pi [cytosol]
   Genes: SLC5A6
   Evidence: PMID 10329687, 10334869, 12646417, 15561972, 9516450

1345. Na+/K+ Exchanging ATPase (NaKt), EC 3.6.3.9
   ATP [cytosol] + H2O [cytosol] + K+ [extracellular] + Na+ [cytosol] -> ADP [cytosol] + H+ [cytosol] + K+ [cytosol] + Na+ [extracellular] + Pi [cytosol]
   Genes: (ATP1A3 and ATP1B1) or (ATP1B1 and ATP1A1) or (ATP1B3 and ATP1A1)
   Evidence: PMID 10456317, 8833915, 9159180

1346. Sodium/Ammonium Proton Antiporter (NAt5)
   Na+ [cytosol] + NH4+ [extracellular] <-> Na+ [extracellular] + NH4+ [cytosol]
   Genes: SLC9A1
   Evidence: PMID 10444453, 12845533, 2536298, 2581505, 7631746, 8199403, 8595899

1347. Secretion of Noradrenaline  via Secretory Vesicle (ATP Driven) (NRPPHRVESSEC), EC 2.7.7.18
   ATP [cytosol] + H2O [cytosol] + noradrenaline [cytosol] -> ADP [cytosol] + H+ [cytosol] + noradrenaline [extracellular] + Pi [cytosol]
   Genes: SLC18A2
   Evidence: PMID 12827358, 15383652

1348. Phosphatidylcholine Transporter (PCt)
   ATP [cytosol] + H2O [cytosol] + PC-LD pool [cytosol] -> ADP [cytosol] + H+ [cytosol] + PC-LD pool [extracellular] + Pi [cytosol]
   Genes: ABCA1
   Evidence: PMID 11826283, 7912658

1349. Fatty Acid Transport via Diffusion (PHYTt), EC 1.14.99.1
   Phytanate [extracellular] <-> Phytanate [cytosol]

1350. Phosphate Transport, Endoplasmic Reticulum (PIter)
   Pi [endoplasmic reticulum] <-> Pi [cytosol]
   Genes: SLC37A4
   Evidence: PMID 11879177

1351. Pantothenate Sodium Symporter Ii (PNTOt5)
   ATP [cytosol] + H2O [cytosol] + Na+ [extracellular] + pantothenate [extracellular] -> ADP [cytosol] + H+ [cytosol] + Na+ [cytosol] + pantothenate [cytosol] + Pi [cytosol]
   Genes: SLC5A6
   Evidence: PMID 10329687, 10334869, 12646417, 15561972, 9516450

1352. Transport of Pristanal, Peroxisomal (PRISTANALtx)
   2(S)-pristanal [peroxisome] <-> 2(S)-pristanal [cytosol]

1353. Phosphatidylserine Flippase (PSFLIPm)
   ATP [cytosol] + H2O [cytosol] + PS-LD pool [cytosol] -> ADP [cytosol] + H+ [cytosol] + Pi [cytosol] + PS-LD pool [mitochondria]
   Genes: ATP8A1
   Evidence: PMID 10198212, 10856717, 11353404

1354. Rtotal2 Transport (RTOTAL2t), EC 1.7.14.1
   R Total 2 Position [extracellular] <-> R Total 2 Position [cytosol]
   Evidence: PMID 14598172

1355. Rtotal Transport (RTOTALt)
   R Total [extracellular] <-> R Total [cytosol]
   Evidence: PMID 14598172

1356. Ser/Thr Transport (from Golgi to Lysosome) (Ser_Thrtg)
   Protein-Linked Serine Or Threonine Residue (O-Glycosylation Site) [Golgi apparatus] <-> Protein-Linked Serine Or Threonine Residue (O-Glycosylation Site) [lysosome]
   Evidence: PMID 10811962, 11161786

1357. Bile Acid Intracellular Transport (TDCHOLAte), EC 4.2.1.17
   taurochenodeoxycholate [extracellular] <-> taurochenodeoxycholate [cytosol]

1358. Thiamine Diphosphate Transport in via Anion Antiport, Mitochondria (THMPPtm)
   2 H2O [mitochondria] + thiamin-PP [cytosol] -> 2 H2O [cytosol] + thiamin-PP [mitochondria]
   Evidence: PMID 12014993

1359. Thiamine Triphosphate Transport in via Anion Antiport (THMTPt)
   3 H2O [extracellular] + thiamin-PPP [cytosol] -> 3 H2O [cytosol] + thiamin-PPP [extracellular]
   Genes: SLC19A1
   Evidence: PMID 10542220, 14770311

1360. Glucuronidated Compound Transport (TSTSTERONEGLCte), EC 1.8.1.9
   ATP [cytosol] + H2O [cytosol] + testosterone glucuronide [cytosol] -> ADP [cytosol] + H+ [cytosol] + Pi [cytosol] + testosterone glucuronide [extracellular]
   Genes: ABCC1

1361. 24 Trihydroxy Cholesterol Transport (XOLTRI24te), EC 6.2.1.7
   cholest-5-ene-3beta,7alpha,24(S)-triol [cytosol] <-> cholest-5-ene-3beta,7alpha,24(S)-triol [extracellular]

1362. 27 Trihydroxy Cholesterol Transport (XOLTRI27te)
   cholest-5-ene-3beta,7alpha,27-triol [cytosol] <-> cholest-5-ene-3beta,7alpha,27-triol [extracellular]

1363. ATP-Binding Cassette (ABC) Tcdb:3.A.1.208.15 (r1531), EC 2.3.1.86
   ATP [cytosol] + glutathionyl-leukotriene C4 [cytosol] + H2O [cytosol] -> ADP [cytosol] + glutathionyl-leukotriene C4 [extracellular] + H+ [cytosol] + Pi [cytosol]
   Genes: ABCC5
   Evidence: PMID 16858612

1364. ATP-Binding Cassette (ABC) Tcdb:3.A.1.208.15 (r1532), EC 2.3.1.86
   ATP [cytosol] + H2O [cytosol] + S-glutathionyl-2-4-dinitrobenzene [cytosol] -> ADP [cytosol] + H+ [cytosol] + Pi [cytosol] + S-glutathionyl-2-4-dinitrobenzene [extracellular]
   Genes: ABCC5
   Evidence: PMID 16858612

1365. ATP-Binding Cassette (ABC) Tcdb:3.A.1.208.15 (r1533), EC 2.3.1.86
   ATP [cytosol] + H2O [cytosol] + S-glutathionyl-ethacrynic acid [cytosol] -> ADP [cytosol] + H+ [cytosol] + Pi [cytosol] + S-glutathionyl-ethacrynic acid [extracellular]
   Genes: ABCC5
   Evidence: PMID 16858612

1366. ATP-Binding Cassette (ABC) Tcdb:3.A.1.208.7 (r1536), EC 2.3.1.86
   ATP [cytosol] + H2O [cytosol] + urate [cytosol] -> ADP [cytosol] + H+ [cytosol] + Pi [cytosol] + urate [extracellular]
   Genes: ABCC4
   Evidence: PMID 16586096

1367. ATP-Binding Cassette (ABC) Tcdb:3.A.1.203.3 (r2499)
   ATP [cytosol] + H2O [cytosol] + propanoyl-CoA [cytosol] -> ADP [cytosol] + H+ [cytosol] + Pi [cytosol] + propanoyl-CoA [peroxisome]
   Genes: ABCD1
   Evidence: PMID 18619829

1368. ATP-Binding Cassette (ABC) Tcdb:3.A.1.203.3 (r2501)
   ATP [cytosol] + choloyl-CoA [cytosol] + H2O [cytosol] -> ADP [cytosol] + choloyl-CoA [peroxisome] + H+ [cytosol] + Pi [cytosol]
   Genes: ABCD1
   Evidence: PMID 18619829

1369. ATP-Binding Cassette (ABC) Tcdb:3.A.1.203.1 (r2517)
   3alpha,7alpha,12alpha-trihydroxy-5beta-cholestanate [cytosol] + ATP [cytosol] + H2O [cytosol] -> 3alpha,7alpha,12alpha-trihydroxy-5beta-cholestanate [peroxisome] + ADP [cytosol] + H+ [cytosol] + Pi [cytosol]
   Genes: ABCD3
   Evidence: PMID 17173541

1370. ATP-Binding Cassette (ABC) Tcdb:3.A.1.203.1 (r2518)
   3alpha,7alpha-dihydroxy-5beta-cholestanate [cytosol] + ATP [cytosol] + H2O [cytosol] -> 3alpha,7alpha-dihydroxy-5beta-cholestanate [peroxisome] + ADP [cytosol] + H+ [cytosol] + Pi [cytosol]
   Genes: ABCD3
   Evidence: PMID 17173541

1371. Phosphate Transport In/Out via Na+ Symporter (PIt8)
   1.5 Na+ [extracellular] + Pi [extracellular] <-> 1.5 Na+ [cytosol] + Pi [cytosol]
   Genes: SLC20A1 or SLC20A2
   Evidence: PMID 12759754

1372. Transport of Acetylcarnitine from Peroxisomes to Cytosol (C2tcx)
   O-acetylcarnitine [peroxisome] <-> O-acetylcarnitine [cytosol]
   Genes: SLC25A20

1373. O-Acetylcarnintine Transport into Mitochondria via Diffusion (ACRNtm), EC 3.1.3.2
   O-acetylcarnitine [cytosol] <-> O-acetylcarnitine [mitochondria]
   Genes: SLC25A20
   Evidence: PMID 14598172, 977593

1374. Transport of O-Acetylcarnitine (ACRNte)
   Na+ [cytosol] + O-acetylcarnitine [cytosol] <-> Na+ [extracellular] + O-acetylcarnitine [extracellular]
   Genes: SLC22A5

1375. Transport of Dimethylnonanoylcarnitine from Peroxisomes to Cytosol (C9BRxtc)
   4,8-dimethylnonanoylcarnitine [peroxisome] <-> 4,8-dimethylnonanoylcarnitine [cytosol]
   Genes: SLC25A20

1376. Transport of Pristanoylcoa from Cytosol to Peroxisomes. (PRISTCOAtcx)
   ATP [cytosol] + H2O [cytosol] + Pristanoyl Coenzyme A [cytosol] -> ADP [cytosol] + H+ [cytosol] + Pi [cytosol] + Pristanoyl Coenzyme A [peroxisome]
   Genes: ABCD3
   Evidence: PMID 11356164

1377. Transport of Phytanoylcoa from Cytosol to Peroxisomes. (SCP21cx)
   ATP [cytosol] + H2O [cytosol] + phytanoyl-CoA [cytosol] -> ADP [cytosol] + H+ [cytosol] + phytanoyl-CoA [peroxisome] + Pi [cytosol]
   Genes: ABCD3
   Evidence: PMID 11356164

1378. Transport of Stearoyl Coenzyme A from Cytosol to Peroxisomes (STCOATxc)
   ATP [cytosol] + H2O [cytosol] + stearoyl-CoA [cytosol] -> ADP [cytosol] + H+ [cytosol] + Pi [cytosol] + stearoyl-CoA [peroxisome]
   Genes: ABCD1

1379. Transport of Stearidonylcoa into Peroxisomes. (STRDNCCOAtxc)
   (6Z,9Z,12Z,15Z)-octadecatetraenoyl-CoA [cytosol] + ATP [cytosol] + H2O [cytosol] -> ADP [cytosol] + H+ [cytosol] + Pi [cytosol] + (6Z,9Z,12Z,15Z)-octadecatetraenoyl-CoA [peroxisome]
   Genes: ABCD1

1380. Transport of L-Ascorbate by Svct1 Or Svct2 Transporter (ASCBSVCTtc)
   ascorbate [extracellular] + ATP [cytosol] + H2O [cytosol] + 2 Na+ [extracellular] -> ADP [cytosol] + ascorbate [cytosol] + H+ [cytosol] + 2 Na+ [cytosol] + Pi [cytosol]
   Genes: SLC23A2
   Evidence: PMID 18094143, 11396616, 17222174

1381. Transport of Beta Alanine by Pat1 in Renal And Intestinal Cells (BALAPAT1tc)
   beta-alanine [extracellular] + H+ [extracellular] -> beta-alanine [cytosol] + H+ [cytosol]
   Genes: SLC36A1
   Evidence: PMID 17123464, 18400692, 15345686, 18195088

1382. Transport of L-Histidine by Hpt3 Or Hpt4 Peptide Transporters (HIShPTtc)
   H+ [lysosome] + histidine [lysosome] -> H+ [cytosol] + histidine [cytosol]
   Genes: SLC15A3 or SLC15A4
   Evidence: PMID 16289537, 12905028, 17681807

1383. Transport of Taurine by Pat1 (TAUPAT1c)
   H+ [extracellular] + taurine [extracellular] -> H+ [cytosol] + taurine [cytosol]
   Genes: SLC36A1
   Evidence: PMID 19074966, 18195088, 18400692, 15345686, 17123464

1384. Efflux of Alpha-Tocopherol into the Lyphatics in Chylomicrons (VITEtl)
   alpha-tocopherol [cytosol] + ATP [cytosol] + H2O [cytosol] -> ADP [cytosol] + alpha-tocopherol [extracellular] + H+ [cytosol] + Pi [cytosol]
   Genes: ABCA1
   Evidence: PMID 15213020, 17320165

1385. Biotin Transport via Sodium Symport (BTNt3ile)
   ATP [cytosol] + biotin [extracellular] + H2O [cytosol] + 2 Na+ [extracellular] -> ADP [cytosol] + biotin [cytosol] + H+ [cytosol] + 2 Na+ [cytosol] + Pi [cytosol]
   Genes: SLC5A6

1386. Acid Phosphatase (FMN), Extracellular (FMNALKPle)
   H2O + FMN -> Pi + riboflavin  (extracellular)
   Genes: ACP1

1387. Pantothenate Sodium Symporter Ii (PNTOt5le)
   ATP [cytosol] + H2O [cytosol] + 2 Na+ [extracellular] + pantothenate [extracellular] -> ADP [cytosol] + H+ [cytosol] + 2 Na+ [cytosol] + pantothenate [cytosol] + Pi [cytosol]
   Genes: SLC5A6

1388. Uptake of Rtotal2 (RTOTAL2FATPc)
   ATP [cytosol] + CoA [cytosol] + R Total 2 Position [extracellular] -> AMP [cytosol] + PPi [cytosol] + R Total 2 Coenzyme A [cytosol]
   Genes: SLC27A4
   Evidence: PMID 10518211, 20086080, 12856180

1389. Uptake of Rtotal3 (RTOTAL3FATPc)
   ATP [cytosol] + CoA [cytosol] + R Total 3 Position [extracellular] -> AMP [cytosol] + PPi [cytosol] + R Total 3 Coenzyme A [cytosol]
   Genes: SLC27A4
   Evidence: PMID 10518211, 20086080, 12856180

1390. Uptake of Rtotal (RTOTALFATPc)
   ATP [cytosol] + CoA [cytosol] + R Total [extracellular] -> AMP [cytosol] + PPi [cytosol] + R Total Coenzyme A [cytosol]
   Genes: SLC27A4
   Evidence: PMID 10518211, 20086080, 12856180

1391. Transport of Ubiquinone into Mitochondria (q10tm)
   ubiquinone [cytosol] <-> ubiquinone [mitochondria]

1392. Transport of Dimethylglycine (DMGLYtr)
   dimethylglycine [extracellular] <-> dimethylglycine [cytosol]

1393. Phosphatidylglycerol Transport by ABCa3 (PGLYCABCte)
   ATP [cytosol] + H2O [cytosol] + PG-CL pool [cytosol] -> ADP [cytosol] + H+ [cytosol] + Pi [cytosol] + PG-CL pool [extracellular]
   Genes: ABCA3

1394. Heme Transport by ABCg2 (PHEMEABCte)
   ATP [cytosol] + H2O [cytosol] + heme [cytosol] -> ADP [cytosol] + H+ [cytosol] + heme [extracellular] + Pi [cytosol]
   Genes: ABCG2

1395. Phosphatidylserine Transport by ABCa1 (PSHSABCtc)
   ATP [cytosol] + H2O [cytosol] + PS-LD pool [cytosol] -> ADP [cytosol] + H+ [cytosol] + Pi [cytosol] + PS-LD pool [extracellular]
   Genes: ABCA1

1396. CAMP Transport (ATP-Dependent) (CAMPt)
   ATP [cytosol] + cAMP [cytosol] + H2O [cytosol] -> ADP [cytosol] + cAMP [extracellular] + H+ [cytosol] + Pi [cytosol]
   Genes: ABCC5 or ABCC4
   Evidence: PMID 11447229, 12637526, 12835412, 14507663, 15631998

1397. CGMP Transport (ATP-Dependent) (CGMPt)
   ATP [cytosol] + cGMP [cytosol] + H2O [cytosol] -> ADP [cytosol] + cGMP [extracellular] + H+ [cytosol] + Pi [cytosol]
   Genes: ABCC5 or ABCC4
   Evidence: PMID 11447229, 12637526, 12835412, 14507663, 15631998

1398. Secretion of Riboflavin (RIBFLVte)
   ATP [cytosol] + H2O [cytosol] + riboflavin [cytosol] -> ADP [cytosol] + H+ [cytosol] + Pi [cytosol] + riboflavin [extracellular]
   Genes: SLC52A2
   Evidence: PMID 21854757, 20463145

1399. Transport of O-Propanoylcarnitine (PCRNte)
   Na+ [cytosol] + O-propanoylcarnitine [cytosol] -> Na+ [extracellular] + O-propanoylcarnitine [extracellular]
   Genes: SLC22A5

1400. Transport of 6Z,9Z-Octadecadienoylcarnitine (LNELDCCRNte)
   (6Z,9Z)-octadecadienoylcarnitine [cytosol] + Na+ [cytosol] -> Na+ [extracellular] + (6Z,9Z)-octadecadienoylcarnitine [extracellular]
   Genes: SLC22A5

1401. Transport of L-Oleoylcarnitine (ODECRNte)
   Na+ [cytosol] + octadecenoylcarnitine(5) [cytosol] -> Na+ [extracellular] + octadecenoylcarnitine(5) [extracellular]
   Genes: SLC22A5

1402. Transport of O-Octadecanoyl-R-Carnitine (STCRNte)
   Na+ [cytosol] + stearoylcarnitine [cytosol] -> Na+ [extracellular] + stearoylcarnitine [extracellular]
   Genes: SLC22A5

1403. Transport of L-Palmitoylcarnitine (PMTCRNte)
   L-palmitoylcarnitine [cytosol] + Na+ [cytosol] -> Na+ [extracellular] + L-palmitoylcarnitine [extracellular]
   Genes: SLC22A5

1404. Transport of Palmitoleoyl-Carnitine (HDCECRNte)
   Na+ [cytosol] + palmitoleoyl-carnitine [cytosol] -> Na+ [extracellular] + palmitoleoyl-carnitine [extracellular]
   Genes: SLC22A5

1405. Transport of Hippurate (Benzoylglycine), Extracellular (BGLYte)
   hippurate [cytosol] <-> hippurate [extracellular]

1406. Transport of 5(S)-HPETE, Diffusion (5HPETtd), EC 3.1.1.4
   5(S)-HPETE [cytosol] <-> 5(S)-HPETE [extracellular]

1407. Transport of 13(S)-HPODE, Diffusion (C04717td)
   13(S)-HPODE [cytosol] <-> 13(S)-HPODE [extracellular]

1408. Transport of (R)-Mevalonate (MEV_Rt)
   (R)-mevalonate [cytosol] <-> (R)-mevalonate [extracellular]
   Evidence: PMID 3643925

1409. Transport of Erythro-5-Hydroxy-L-Lysinium, Diffusion (PCOLLG5HLYStd)
   L-hydroxylysine [cytosol] <-> L-hydroxylysine [extracellular]

1410. Transport of Urocanate (URCANt)
   urocanate [cytosol] <-> urocanate [extracellular]

1411. P-Cresol Uptake into the Liver (PCRESOLup)
   P-Cresol [extracellular] -> P-Cresol [cytosol]
   Evidence: PMID 21343587

1412. Transport of Trehalose, Reversible (TREt)
   trehalose [extracellular] <-> trehalose [cytosol]
   Evidence: PMID 12065209

1413. Transport of 1-Gamma-Linolenoyl-Cholesterol, Cholesterol-Ester (18:3, Delta 6, 9, 12) (XOLEST183te)
   1-Gamma-Linolenoyl-Cholesterol, Cholesterol-Ester (18:3, Delta 6, 9, 12) [extracellular] <-> 1-Gamma-Linolenoyl-Cholesterol, Cholesterol-Ester (18:3, Delta 6, 9, 12) [cytosol]

1414. Intracellular Transport of 1-Gamma-Linolenoyl-Cholesterol, Cholesterol-Ester (18:3, Delta 6, 9, 12) (XOLEST183tl)
   1-Gamma-Linolenoyl-Cholesterol, Cholesterol-Ester (18:3, Delta 6, 9, 12) [cytosol] <-> 1-Gamma-Linolenoyl-Cholesterol, Cholesterol-Ester (18:3, Delta 6, 9, 12) [lysosome]

1415. Transport of 1-Gamma-Linolenoyl-Cholesterol, Cholesterol-Ester (18:2, Delta 9, 12) (XOLEST182_HSte)
   1-Linoleoyl-Cholesterol, Cholesterol-Ester (18:2, Delta 9, 12) [extracellular] <-> 1-Linoleoyl-Cholesterol, Cholesterol-Ester (18:2, Delta 9, 12) [cytosol]

1416. Intracellular Transport of 1-Linoleoyl-Cholesterol, Cholesterol-Ester (18:2, Delta 9, 12) (XOLEST182tl)
   1-Linoleoyl-Cholesterol, Cholesterol-Ester (18:2, Delta 9, 12) [cytosol] <-> 1-Linoleoyl-Cholesterol, Cholesterol-Ester (18:2, Delta 9, 12) [lysosome]

1417. Transport of 1-Vaccenoyl-Cholesterol, Cholesterol-Ester (18:1, Delta 11) (XOLEST181_HSte)
   1-Vaccenoyl-Cholesterol, Cholesterol-Ester (18:1, Delta 11) [extracellular] <-> 1-Vaccenoyl-Cholesterol, Cholesterol-Ester (18:1, Delta 11) [cytosol]

1418. Intracellular Transport of 1-Vaccenoyl-Cholesterol, Cholesterol-Ester (18:1, Delta 11) (XOLEST181tl)
   1-Vaccenoyl-Cholesterol, Cholesterol-Ester (18:1, Delta 11) [cytosol] <-> 1-Vaccenoyl-Cholesterol, Cholesterol-Ester (18:1, Delta 11) [lysosome]

1419. Transport of 1-Timnodnoyl-Cholesterol, Cholesterol-Ester (20:5, Delta 5, 8, 11, 14, 17) (XOLEST205_HSte)
   1-Timnodnoyl-Cholesterol, Cholesterol-Ester (20:5, Delta 5,8,11,14,17) [extracellular] <-> 1-Timnodnoyl-Cholesterol, Cholesterol-Ester (20:5, Delta 5,8,11,14,17) [cytosol]

1420. Intracellular Transport of 1-Timnodnoyl-Cholesterol, Cholesterol-Ester (20:5, Delta 5, 8, 11, 14, 17) (XOLEST205tl)
   1-Timnodnoyl-Cholesterol, Cholesterol-Ester (20:5, Delta 5,8,11,14,17) [cytosol] <-> 1-Timnodnoyl-Cholesterol, Cholesterol-Ester (20:5, Delta 5,8,11,14,17) [lysosome]

1421. Transport of Cholesteryl Arachidonate, Cholesterol-Ester (20:4, Delta 5, 8, 11, 14) (XOLEST204_HSte)
   Cholesteryl Arachidonate, Cholesterol-Ester (20:4, Delta 5,8,11,14) [extracellular] <-> Cholesteryl Arachidonate, Cholesterol-Ester (20:4, Delta 5,8,11,14) [cytosol]

1422. Intracellular Transport of Cholesteryl Arachidonate, Cholesterol-Ester (20:4, Delta 5, 8, 11, 14) (XOLEST204tl)
   Cholesteryl Arachidonate, Cholesterol-Ester (20:4, Delta 5,8,11,14) [cytosol] <-> Cholesteryl Arachidonate, Cholesterol-Ester (20:4, Delta 5,8,11,14) [lysosome]

1423. Transport of Cholesteryl Docosahexanoate, Cholesterol-Ester (22:6, Delta 4, 7, 10, 13, 16, 19) (XOLEST226_HSte)
   Cholesteryl Docosahexanoate, Cholesterol-Ester (22:6, Delta 4,7,10,13,16,19) [extracellular] <-> Cholesteryl Docosahexanoate, Cholesterol-Ester (22:6, Delta 4,7,10,13,16,19) [cytosol]

1424. Intracellular Transport of Cholesteryl Docosahexanoate, Cholesterol-Ester (22:6, Delta 4, 7, 10, 13, 16, 19) (XOLEST226tl)
   Cholesteryl Docosahexanoate, Cholesterol-Ester (22:6, Delta 4,7,10,13,16,19) [cytosol] <-> Cholesteryl Docosahexanoate, Cholesterol-Ester (22:6, Delta 4,7,10,13,16,19) [lysosome]

1425. Transport of Dodecanedioyl Carnitine (C12DCtr)
   Dodecanedioyl Carnitine [extracellular] <-> Dodecanedioyl Carnitine [cytosol]

1426. Transport of Hexadecanedioic Acid Mono-L-Carnitine Ester (C16DCtr)
   Hexadecanedioic Acid Mono-L-Carnitine Ester [extracellular] <-> Hexadecanedioic Acid Mono-L-Carnitine Ester [cytosol]

1427. Transport of Adipoyl Carnitine (C6DCtr)
   Adipoyl Carnitine [extracellular] <-> Adipoyl Carnitine [cytosol]

1428. Transport of Suberyl Carnitine (C8DCtr)
   Suberyl Carnitine [extracellular] <-> Suberyl Carnitine [cytosol]

1429. Transport of 3Alpha, 7Alpha-Dihydroxy-5Beta-Cholestanate, Sodium Symport (DHCHOLESTANATEt)
   3alpha,7alpha-dihydroxy-5beta-cholestanate [cytosol] + Na+ [cytosol] <-> Na+ [extracellular] + 3alpha,7alpha-dihydroxy-5beta-cholestanate [extracellular]
   Genes: SLC10A1
   Evidence: PMID 19498215

1430. Transport of 3Alpha, 7Alpha, 12Alpha-Trihydroxy-5Beta-Cholestanoate, Sodium Symport (THCHOLSTOICt)
   3alpha,7alpha,12alpha-trihydroxy-5beta-cholestanate [cytosol] + Na+ [cytosol] <-> Na+ [extracellular] + 3alpha,7alpha,12alpha-trihydroxy-5beta-cholestanate [extracellular]
   Genes: SLC10A1
   Evidence: PMID 19498215

1431. Transport of Phenylpyruvate via Proton Symport (PHPYRte)
   H+ [extracellular] + phenylpyruvate [extracellular] <-> H+ [cytosol] + phenylpyruvate [cytosol]
   Genes: SLC16A7 or SLC16A3 or SLC16A1
   Evidence: PMID 4418160

1432. Transport of Phenylpyruvate via Proton Symport, Mitochondrial (PHPYRtm)
   H+ [mitochondria] + phenylpyruvate [mitochondria] <-> H+ [cytosol] + phenylpyruvate [cytosol]
   Genes: MPC1 and MPC2
   Evidence: PMID 22883228, 25748677

1433. 1-Alkyl 2-Acylglycerol 3-Phosphocholine Transport (AK2LGCHOLABCt), EC 3.6.3.44, 3.6.3.1
   1-alkyl-2-lysoglycerol-3-phosphocholine [cytosol] + ATP [cytosol] + H2O [cytosol] -> 1-alkyl-2-lysoglycerol-3-phosphocholine [extracellular] + ADP [cytosol] + H+ [cytosol] + Pi [cytosol]
   Genes: ATP8B1 or ATP8B2 or ABCA1
   Evidence: PMID 9070263, 11355874, 25947375